Model Exported from COBRA Toolbox (Chao-NNU/Pan-genome-sacle-metabolic-model-of-Aspergillus): Exchange and demand reactions
Organism: Aspergillus fumigatus
270 reactions.

Boundary reactions, extracellular, leaves the system: (4-hydroxyphenyl)acetate; fumarate(2-); glycine betaine; inosine; orotate; sphingosine(1+); xanthosine; butyrate; hexanoate; (R)-lactate; dodecanoate; palmitate; (9Z,12Z,15Z)-alpha-linolenate; S-adenosyl-4-methylthio-2-oxobutanoate; siroheme(8-); pseudouridine; guaiacol; putrescine; ceramide D (C26); meso-butane-2,3-diol; 2-oxobutanoate; 5S,8R-DiHODE; N-acetyl-D-glucosamine; acetate; (R,R)-butane-2,3-diol; carbon dioxide; ethylene glycol; ethanol; D-fructose; glycolaldehyde; D-glucopyranuronate; reduced glutathione; 3-(indol-3-yl)pyruvate; D-mannose; methanol; D-mannitol; tetrahydropteroyltri-L-glutamate(4-); propionate; D-ribitol; D-sorbitol; L-sorbopyranose; succinicate semialdehyde(1-); alpha,alpha-trehalose; 2-deoxy-D-ribose 5-phosphate; 2-dehydro-D-gluconate; N-acetyl-L-glutamate(2-); (1->3)-beta-D-glucan; xylan; (2-hydroxyphenyl)acetate; 8-amino-7-oxononanoic acid zwitterion; adenine; adenosine; beta-alanine zwitterion; L-argininium; L-asparagine zwitterion; cellulose; citrate(3-); L-cysteine zwitterion; cytidine; 2'-deoxyadenosine; 7,8-diaminononanoate cation; 2'-deoxycytidine; 2'-deoxyguanosine; FMN(3-); D-galacturonate; L-glutamine zwitterion; guanosine; guanine; L-histidine zwitterion; L-homoserine zwitterion; hydroquinone; indole-3-acetate; isobutyrate; alpha-lactose; L-cysteate(1-); L-lysinium; NMN(-); L-ornithinium(1+); L-phenylalanine zwitterion; keto-phenylpyruvate; (R)-pantothenate; pyridoxaminium(1+); pyridoxal; pyridoxine; pyruvate; riboflavin(1-); sphinganine(1+); spermine(4+); succinate(2-); L-tyrosine zwitterion; UMP(2-); Uracil; uridine; 9H-xanthine; (S)-lactate; isocitric acid; (9Z)-hexadecenoate; (9Z)-oleate; behenate; arachidate; decanoate; (9Z)-myristoleate; stearate; (9Z,12Z)-linoleate; tetradecanoate; heptadecanoate; (10E)-heptadecenoate; lignocerate; biotinate; torulene; 9xi-episterol; episterol ester; lycopene; octanoate; folate(2-); tetrahydropteroyl di-L-glutamate; neurosporaxanthin; 2,5-furandimethanol; 3-methyl-2-butenal; D-alanine zwitterion; D-aspartate zwitterion; phytosphingosine(1+); oxaloacetate(2-); sphingomyelin 26; sphingomyelin 24; ceramide D (C24); 2,3-dihydroxybenzoate; salicyl alcohol; 2-methylbutanal; 2-methylbutan-1-ol; 2-methylpropanal; (S)-3-methyl-2-oxopentanoate; 3-methylthiopropanal; 4-aminobutanoate; 4-hydroxybenzoate; 5-amino-4-oxopentanoate; D-arabinitol; acetoacetate; acetaldehyde; acetamide; (R)-acetoin; gamma-Amino-gamma-cyanobutanoate; alpha-D-galactosyl-(1->3)-1D-myo-inositol; agmatinium(2+); 2-oxoglutarate; L-alanine zwitterion; urea-1-carboxylate; allantoin; S-adenosyl-L-methionine zwitterion; alpha-aminopropionitrile.
Boundary reactions, extracellular, leaves the system: arbutin; betaine aldehyde; 3-beta-D-galactosyl-sn-glycerol; Catechol; Chitin monomer; cholesterol ester; cholesterol; choline; L-citrulline zwitterion; L-cystathionine dizwitterion; dihydroxyacetone; N,N-dimethylethanolamine; dTMP(2-); dTTP(4-); epimelibiose; formate; formamide; sn-glycero-3-phosphocholine; D-galactopyranose; D-glucosamine(1+); L-glutamate; glyoxylate; Glycogen C6H10O5; D-glycerate; glycerol; glycine zwitterion; 5-hydroxymethylfurfural; indole-3-acetamide; indol-3-ylacetaldehyde; L-iditol; L-isoleucine zwitterion; myo-inositol; L-leucine zwitterion; maltotriose; melibiitol; N-methylethanolamine; methionol; (S)-methylmalonate semialdehyde; nitrate; 5-oxo-L-prolinate; 2-phenylacetamide; adenosine 3',5'-bismonophosphate(4-); cellobiose; (S)-3-hydroxyisobutyrate; ammonioacetaldehyde; Phenol; L-proline zwitterion; L-rhamnonate; D-ribose; L-rhamnose; N-ribosylnicotinamide; salicin; L-serine zwitterion; geranylgeranyl diphosphate(3-); sucrose; thiamine(1+); L-threonine zwitterion; Urate C5H4N4O3; Urea; L-valine zwitterion; vanillate; D-xylose; xylitol; zymosterol; alpha-D-glucosamine 6-phosphate; ethanolaminium(1+); 4-ammoniobutanal; homogentisate; D-xylulose; phenylglyoxylate; 4-aminobenzoate; D-ribulose; (S)-mandelate; (4-hydroxyphenyl)acetaldehyde; (S)-malate; benzoate(1-); AMP(2-); isobutanol; carbamoyl phosphate(2-); alpha-D-mannose 6-phosphate(2-); 3,4-dihydroxybenzoate; oxidized glutathione; diphosphate(3-); 3-carboxy-3-hydroxy-4-methylpentanoate; nitrite; ergosta-5,7,22,24(28)-tetraen-3beta-ol; L-aspartate; CMP(2-); cerotate; L-rhamnono-1,4-lactone; 2'-deoxyinosine; lanosterol ester; L-tryptophan zwitterion; L-methionine zwitterion; phenylacetaldehyde; hypoxanthine; tyraminium(1+); ergosterol; lanosterol; maltose; fecosterol; phenylacetate; phosphonatoenolpyruvate; sulfite; O-phosphonato-L-serine; alpha-D-glucose 6-phosphate(2-); alpha-D-glucose 1-phosphate(2-); alpha-D-mannose 1-phosphate(2-); cytosine.
Boundary reactions, cytosol, leaves the system: ash 1 g; biomass 1 gDCW.
Boundary reactions, extracellular, both ways: ash 1 g; hydrogenphosphate; iron(2+); alpha-D-glucose; water; ammonium; dioxygen; sulfate; H+.